pairedModel_5D01_Kbase.sbml_C1R06_Kbase (ashi198/FBA_analysis): Transport, intercellular
Organism: an organism or community that the file does not name
194 reactions.
The model file names no subsystems; reactions are grouped by the subsystem or pathway that their identifiers have in BiGG, VMH, KEGG or MetaCyc, so a group may be only a fragment of its pathway.

1. 5D01_Kbase.sbml_IEX_cpd00067[u]tr
   H plus [extracellular space] <=> H+ [compartment u]

2. 5D01_Kbase.sbml_IEX_cpd00106[u]tr
   Fumarate [extracellular space] <=> Fumarate [compartment u]

3. C1R06_Kbase.sbml_IEX_cpd00106[u]tr
   Fumarate [extracellular space] <=> Fumarate [compartment u]

4. 5D01_Kbase.sbml_IEX_cpd00064[u]tr
   Ornithine [extracellular space] <=> Ornithine [compartment u]

5. C1R06_Kbase.sbml_IEX_cpd00064[u]tr
   Ornithine [extracellular space] <=> Ornithine [compartment u]

6. 5D01_Kbase.sbml_IEX_cpd00036[u]tr
   Succinate [extracellular space] <=> Succinate [compartment u]

7. C1R06_Kbase.sbml_IEX_cpd00036[u]tr
   Succinate [extracellular space] <=> Succinate [compartment u]

8. 5D01_Kbase.sbml_IEX_cpd04097[u]tr
   Pb [extracellular space] <=> Pb [compartment u]

9. C1R06_Kbase.sbml_IEX_cpd04097[u]tr
   Pb [extracellular space] <=> Pb [compartment u]

10. 5D01_Kbase.sbml_IEX_cpd00154[u]tr
   Xylose [extracellular space] <=> Xylose [compartment u]

11. 5D01_Kbase.sbml_IEX_cpd00012[u]tr
   PPi [extracellular space] <=> PPi [compartment u]

12. 5D01_Kbase.sbml_IEX_cpd01012[u]tr
   Cd2 plus [extracellular space] <=> Cd2+ [compartment u]

13. C1R06_Kbase.sbml_IEX_cpd01012[u]tr
   Cd2 plus [extracellular space] <=> Cd2+ [compartment u]

14. 5D01_Kbase.sbml_IEX_cpd00001[u]tr
   H2O [extracellular space] <=> H2O [compartment u]

15. 5D01_Kbase.sbml_IEX_cpd00023[u]tr
   L Glutamate [extracellular space] <=> L-Glutamate [compartment u]

16. C1R06_Kbase.sbml_IEX_cpd00023[u]tr
   L Glutamate [extracellular space] <=> L-Glutamate [compartment u]

17. 5D01_Kbase.sbml_IEX_cpd00971[u]tr
   Na plus [extracellular space] <=> Na+ [compartment u]

18. 5D01_Kbase.sbml_IEX_cpd00073[u]tr
   Urea [extracellular space] <=> Urea [compartment u]

19. C1R06_Kbase.sbml_IEX_cpd00073[u]tr
   Urea [extracellular space] <=> Urea [compartment u]

20. 5D01_Kbase.sbml_IEX_cpd00058[u]tr
   Cu2 plus [extracellular space] <=> Cu2+ [compartment u]

21. C1R06_Kbase.sbml_IEX_cpd00058[u]tr
   Cu2 plus [extracellular space] <=> Cu2+ [compartment u]

22. 5D01_Kbase.sbml_IEX_cpd00107[u]tr
   L Leucine [extracellular space] <=> L-Leucine [compartment u]

23. C1R06_Kbase.sbml_IEX_cpd00107[u]tr
   L Leucine [extracellular space] <=> L-Leucine [compartment u]

24. 5D01_Kbase.sbml_IEX_cpd01017[u]tr
   Cys Gly [extracellular space] <=> Cys-Gly [compartment u]

25. C1R06_Kbase.sbml_IEX_cpd01017[u]tr
   Cys Gly [extracellular space] <=> Cys-Gly [compartment u]

26. 5D01_Kbase.sbml_IEX_cpd00013[u]tr
   NH3 [extracellular space] <=> NH3 [compartment u]

27. 5D01_Kbase.sbml_IEX_cpd00051[u]tr
   L Arginine [extracellular space] <=> L-Arginine [compartment u]

28. C1R06_Kbase.sbml_IEX_cpd00051[u]tr
   L Arginine [extracellular space] <=> L-Arginine [compartment u]

29. 5D01_Kbase.sbml_IEX_cpd00244[u]tr
   Ni2 plus [extracellular space] <=> Ni2+ [compartment u]

30. C1R06_Kbase.sbml_IEX_cpd00244[u]tr
   Ni2 plus [extracellular space] <=> Ni2+ [compartment u]

31. 5D01_Kbase.sbml_IEX_cpd00205[u]tr
   K plus [extracellular space] <=> K+ [compartment u]

32. 5D01_Kbase.sbml_IEX_cpd00009[u]tr
   Phosphate [extracellular space] <=> Phosphate [compartment u]

33. 5D01_Kbase.sbml_IEX_cpd00034[u]tr
   Zn2 plus [extracellular space] <=> Zn2+ [compartment u]

34. C1R06_Kbase.sbml_IEX_cpd00034[u]tr
   Zn2 plus [extracellular space] <=> Zn2+ [compartment u]

35. 5D01_Kbase.sbml_IEX_cpd00119[u]tr
   L Histidine [extracellular space] <=> L-Histidine [compartment u]

36. C1R06_Kbase.sbml_IEX_cpd00119[u]tr
   L Histidine [extracellular space] <=> L-Histidine [compartment u]

37. 5D01_Kbase.sbml_IEX_cpd00210[u]tr
   Taurine [extracellular space] <=> Taurine [compartment u]

38. C1R06_Kbase.sbml_IEX_cpd00210[u]tr
   Taurine [extracellular space] <=> Taurine [compartment u]

39. 5D01_Kbase.sbml_IEX_cpd00264[u]tr
   Spermidine [extracellular space] <=> Spermidine [compartment u]

40. C1R06_Kbase.sbml_IEX_cpd00264[u]tr
   Spermidine [extracellular space] <=> Spermidine [compartment u]

41. 5D01_Kbase.sbml_IEX_cpd00035[u]tr
   L Alanine [extracellular space] <=> L-Alanine [compartment u]

42. C1R06_Kbase.sbml_IEX_cpd00035[u]tr
   L Alanine [extracellular space] <=> L-Alanine [compartment u]

43. 5D01_Kbase.sbml_IEX_cpd08306[u]tr
   Butyro betaine [extracellular space] <=> Butyro-betaine [compartment u]

44. 5D01_Kbase.sbml_IEX_cpd00039[u]tr
   L Lysine [extracellular space] <=> L-Lysine [compartment u]

45. C1R06_Kbase.sbml_IEX_cpd00039[u]tr
   L Lysine [extracellular space] <=> L-Lysine [compartment u]

46. 5D01_Kbase.sbml_IEX_cpd00118[u]tr
   Putrescine [extracellular space] <=> Putrescine [compartment u]

47. C1R06_Kbase.sbml_IEX_cpd00118[u]tr
   Putrescine [extracellular space] <=> Putrescine [compartment u]

48. 5D01_Kbase.sbml_IEX_cpd00309[u]tr
   XAN [extracellular space] <=> XAN [compartment u]

49. C1R06_Kbase.sbml_IEX_cpd00309[u]tr
   XAN [extracellular space] <=> XAN [compartment u]

50. 5D01_Kbase.sbml_IEX_cpd00137[u]tr
   Citrate [extracellular space] <=> Citrate [compartment u]

51. 5D01_Kbase.sbml_IEX_cpd10516[u]tr
   fe3 [extracellular space] <=> fe3 [compartment u]

52. C1R06_Kbase.sbml_IEX_cpd10516[u]tr
   fe3 [extracellular space] <=> fe3 [compartment u]

53. 5D01_Kbase.sbml_IEX_cpd00132[u]tr
   L Asparagine [extracellular space] <=> L-Asparagine [compartment u]

54. C1R06_Kbase.sbml_IEX_cpd00132[u]tr
   L Asparagine [extracellular space] <=> L-Asparagine [compartment u]

55. 5D01_Kbase.sbml_IEX_cpd00028[u]tr
   Heme [extracellular space] <=> Heme [compartment u]

56. C1R06_Kbase.sbml_IEX_cpd00028[u]tr
   Heme [extracellular space] <=> Heme [compartment u]

57. 5D01_Kbase.sbml_IEX_cpd00117[u]tr
   D Alanine [extracellular space] <=> D-Alanine [compartment u]

58. C1R06_Kbase.sbml_IEX_cpd00117[u]tr
   D Alanine [extracellular space] <=> D-Alanine [compartment u]

59. 5D01_Kbase.sbml_IEX_cpd00041[u]tr
   L Aspartate [extracellular space] <=> L-Aspartate [compartment u]

60. C1R06_Kbase.sbml_IEX_cpd00041[u]tr
   L Aspartate [extracellular space] <=> L-Aspartate [compartment u]

61. 5D01_Kbase.sbml_IEX_cpd00254[u]tr
   Mg [extracellular space] <=> Mg [compartment u]

62. C1R06_Kbase.sbml_IEX_cpd00254[u]tr
   Mg [extracellular space] <=> Mg [compartment u]

63. 5D01_Kbase.sbml_IEX_cpd01242[u]tr
   Thyminose [extracellular space] <=> Thyminose [compartment u]

64. 5D01_Kbase.sbml_IEX_cpd00179[u]tr
   Maltose [extracellular space] <=> Maltose [compartment u]

65. C1R06_Kbase.sbml_IEX_cpd00179[u]tr
   Maltose [extracellular space] <=> Maltose [compartment u]

66. 5D01_Kbase.sbml_IEX_cpd00540[u]tr
   BET [extracellular space] <=> BET [compartment u]

67. C1R06_Kbase.sbml_IEX_cpd00540[u]tr
   BET [extracellular space] <=> BET [compartment u]

68. 5D01_Kbase.sbml_IEX_cpd00129[u]tr
   L Proline [extracellular space] <=> L-Proline [compartment u]

69. C1R06_Kbase.sbml_IEX_cpd00129[u]tr
   L Proline [extracellular space] <=> L-Proline [compartment u]

70. 5D01_Kbase.sbml_IEX_cpd04099[u]tr
   Phosphonate [extracellular space] <=> Phosphonate [compartment u]

71. C1R06_Kbase.sbml_IEX_cpd04099[u]tr
   Phosphonate [extracellular space] <=> Phosphonate [compartment u]

72. 5D01_Kbase.sbml_IEX_cpd00149[u]tr
   Co2 plus [extracellular space] <=> Co2+ [compartment u]

73. C1R06_Kbase.sbml_IEX_cpd00149[u]tr
   Co2 plus [extracellular space] <=> Co2+ [compartment u]

74. 5D01_Kbase.sbml_IEX_cpd11597[u]tr
   ARSENOBETAINE [extracellular space] <=> ARSENOBETAINE [compartment u]

75. 5D01_Kbase.sbml_IEX_cpd00531[u]tr
   Hg2 plus [extracellular space] <=> Hg2+ [compartment u]

76. C1R06_Kbase.sbml_IEX_cpd00531[u]tr
   Hg2 plus [extracellular space] <=> Hg2+ [compartment u]

77. 5D01_Kbase.sbml_IEX_cpd00105[u]tr
   D Ribose [extracellular space] <=> D-Ribose [compartment u]

78. 5D01_Kbase.sbml_IEX_cpd08305[u]tr
   crotonobetaine [extracellular space] <=> crotonobetaine [compartment u]

79. 5D01_Kbase.sbml_IEX_cpd00048[u]tr
   Sulfate [extracellular space] <=> Sulfate [compartment u]

80. C1R06_Kbase.sbml_IEX_cpd00048[u]tr
   Sulfate [extracellular space] <=> Sulfate [compartment u]

81. 5D01_Kbase.sbml_IEX_cpd00322[u]tr
   L Isoleucine [extracellular space] <=> L-Isoleucine [compartment u]

82. C1R06_Kbase.sbml_IEX_cpd00322[u]tr
   L Isoleucine [extracellular space] <=> L-Isoleucine [compartment u]

83. 5D01_Kbase.sbml_IEX_cpd00104[u]tr
   BIOT [extracellular space] <=> BIOT [compartment u]

84. C1R06_Kbase.sbml_IEX_cpd00104[u]tr
   BIOT [extracellular space] <=> BIOT [compartment u]

85. 5D01_Kbase.sbml_IEX_cpd00030[u]tr
   Mn2 plus [extracellular space] <=> Mn2+ [compartment u]

86. C1R06_Kbase.sbml_IEX_cpd00030[u]tr
   Mn2 plus [extracellular space] <=> Mn2+ [compartment u]

87. 5D01_Kbase.sbml_IEX_cpd00007[u]tr
   O2 [extracellular space] <=> O2 [compartment u]

88. 5D01_Kbase.sbml_IEX_cpd00098[u]tr
   Choline [extracellular space] <=> Choline [compartment u]

89. C1R06_Kbase.sbml_IEX_cpd00098[u]tr
   Choline [extracellular space] <=> Choline [compartment u]

90. 5D01_Kbase.sbml_IEX_cpd00092[u]tr
   Uracil [extracellular space] <=> Uracil [compartment u]

91. C1R06_Kbase.sbml_IEX_cpd00092[u]tr
   Uracil [extracellular space] <=> Uracil [compartment u]

92. 5D01_Kbase.sbml_IEX_cpd00053[u]tr
   L Glutamine [extracellular space] <=> L-Glutamine [compartment u]

93. C1R06_Kbase.sbml_IEX_cpd00053[u]tr
   L Glutamine [extracellular space] <=> L-Glutamine [compartment u]

94. 5D01_Kbase.sbml_IEX_cpd00156[u]tr
   L Valine [extracellular space] <=> L-Valine [compartment u]

95. C1R06_Kbase.sbml_IEX_cpd00156[u]tr
   L Valine [extracellular space] <=> L-Valine [compartment u]

96. 5D01_Kbase.sbml_IEX_cpd00116[u]tr
   Methanol [extracellular space] <=> Methanol [compartment u]

97. C1R06_Kbase.sbml_IEX_cpd00116[u]tr
   Methanol [extracellular space] <=> Methanol [compartment u]

98. 5D01_Kbase.sbml_IEX_cpd00305[u]tr
   Thiamin [extracellular space] <=> Thiamin [compartment u]

99. C1R06_Kbase.sbml_IEX_cpd00305[u]tr
   Thiamin [extracellular space] <=> Thiamin [compartment u]

100. 5D01_Kbase.sbml_IEX_cpd00011[u]tr
   CO2 [extracellular space] <=> CO2 [compartment u]

101. 5D01_Kbase.sbml_IEX_cpd15574[u]tr
   tungstate [extracellular space] <=> tungstate [compartment u]

102. 5D01_Kbase.sbml_IEX_cpd00100[u]tr
   Glycerol [extracellular space] <=> Glycerol [compartment u]

103. 5D01_Kbase.sbml_IEX_cpd00731[u]tr
   Ala [extracellular space] <=> Ala-Ala [compartment u]

104. C1R06_Kbase.sbml_IEX_cpd00731[u]tr
   Ala [extracellular space] <=> Ala-Ala [compartment u]

105. 5D01_Kbase.sbml_IEX_cpd03453[u]tr
   Enterobactin [extracellular space] <=> Enterobactin [compartment u]

106. C1R06_Kbase.sbml_IEX_cpd03453[u]tr
   Enterobactin [extracellular space] <=> Enterobactin [compartment u]

107. 5D01_Kbase.sbml_IEX_cpd03726[u]tr
   Fe enterochlin [extracellular space] <=> Fe-enterochlin [compartment u]

108. C1R06_Kbase.sbml_IEX_cpd03726[u]tr
   Fe enterochlin [extracellular space] <=> Fe-enterochlin [compartment u]

109. 5D01_Kbase.sbml_IEX_cpd00060[u]tr
   L Methionine [extracellular space] <=> L-Methionine [compartment u]

110. C1R06_Kbase.sbml_IEX_cpd00060[u]tr
   L Methionine [extracellular space] <=> L-Methionine [compartment u]

111. 5D01_Kbase.sbml_IEX_cpd00220[u]tr
   Riboflavin [extracellular space] <=> Riboflavin [compartment u]

112. C1R06_Kbase.sbml_IEX_cpd00220[u]tr
   Riboflavin [extracellular space] <=> Riboflavin [compartment u]

113. 5D01_Kbase.sbml_IEX_cpd00393[u]tr
   Folate [extracellular space] <=> Folate [compartment u]

114. C1R06_Kbase.sbml_IEX_cpd00393[u]tr
   Folate [extracellular space] <=> Folate [compartment u]

115. 5D01_Kbase.sbml_IEX_cpd00218[u]tr
   Niacin [extracellular space] <=> Niacin [compartment u]

116. C1R06_Kbase.sbml_IEX_cpd00218[u]tr
   Niacin [extracellular space] <=> Niacin [compartment u]

117. 5D01_Kbase.sbml_IEX_cpd00017[u]tr
   S Adenosyl L methionine [extracellular space] <=> S-Adenosyl-L-methionine [compartment u]

118. C1R06_Kbase.sbml_IEX_cpd00017[u]tr
   S Adenosyl L methionine [extracellular space] <=> S-Adenosyl-L-methionine [compartment u]

119. 5D01_Kbase.sbml_IEX_cpd00033[u]tr
   Glycine [extracellular space] <=> Glycine [compartment u]

120. C1R06_Kbase.sbml_IEX_cpd00033[u]tr
   Glycine [extracellular space] <=> Glycine [compartment u]

121. 5D01_Kbase.sbml_IEX_cpd00066[u]tr
   L Phenylalanine [extracellular space] <=> L-Phenylalanine [compartment u]

122. C1R06_Kbase.sbml_IEX_cpd00066[u]tr
   L Phenylalanine [extracellular space] <=> L-Phenylalanine [compartment u]

123. 5D01_Kbase.sbml_IEX_cpd00069[u]tr
   L Tyrosine [extracellular space] <=> L-Tyrosine [compartment u]

124. C1R06_Kbase.sbml_IEX_cpd00069[u]tr
   L Tyrosine [extracellular space] <=> L-Tyrosine [compartment u]

125. 5D01_Kbase.sbml_IEX_cpd00065[u]tr
   L Tryptophan [extracellular space] <=> L-Tryptophan [compartment u]

126. C1R06_Kbase.sbml_IEX_cpd00065[u]tr
   L Tryptophan [extracellular space] <=> L-Tryptophan [compartment u]

127. 5D01_Kbase.sbml_IEX_cpd00215[u]tr
   Pyridoxal [extracellular space] <=> Pyridoxal [compartment u]

128. C1R06_Kbase.sbml_IEX_cpd00215[u]tr
   Pyridoxal [extracellular space] <=> Pyridoxal [compartment u]

129. 5D01_Kbase.sbml_IEX_cpd00084[u]tr
   L Cysteine [extracellular space] <=> L-Cysteine [compartment u]

130. C1R06_Kbase.sbml_IEX_cpd00084[u]tr
   L Cysteine [extracellular space] <=> L-Cysteine [compartment u]

131. 5D01_Kbase.sbml_IEX_cpd00161[u]tr
   L Threonine [extracellular space] <=> L-Threonine [compartment u]

132. C1R06_Kbase.sbml_IEX_cpd00161[u]tr
   L Threonine [extracellular space] <=> L-Threonine [compartment u]

133. 5D01_Kbase.sbml_IEX_cpd00635[u]tr
   Cbl [extracellular space] <=> Cbl [compartment u]

134. C1R06_Kbase.sbml_IEX_cpd00635[u]tr
   Cbl [extracellular space] <=> Cbl [compartment u]

135. 5D01_Kbase.sbml_IEX_cpd00644[u]tr
   PAN [extracellular space] <=> PAN [compartment u]

136. C1R06_Kbase.sbml_IEX_cpd00644[u]tr
   PAN [extracellular space] <=> PAN [compartment u]

137. 5D01_Kbase.sbml_IEX_cpd00054[u]tr
   L Serine [extracellular space] <=> L-Serine [compartment u]

138. C1R06_Kbase.sbml_IEX_cpd00054[u]tr
   L Serine [extracellular space] <=> L-Serine [compartment u]

139. 5D01_Kbase.sbml_IEX_cpd00027[u]tr
   D Glucose [extracellular space] <=> D-Glucose [compartment u]

140. C1R06_Kbase.sbml_IEX_cpd00027[u]tr
   D Glucose [extracellular space] <=> D-Glucose [compartment u]

141. 5D01_Kbase.sbml_IEX_cpd00063[u]tr
   Ca2 plus [extracellular space] <=> Ca2+ [compartment u]

142. C1R06_Kbase.sbml_IEX_cpd00063[u]tr
   Ca2 plus [extracellular space] <=> Ca2+ [compartment u]

143. 5D01_Kbase.sbml_IEX_cpd15311[u]tr
   1 2 Diacyl sn glycerol dioctadecanoyl [extracellular space] <=> 1,2-Diacyl-sn-glycerol dioctadecanoyl [compartment u]

144. C1R06_Kbase.sbml_IEX_cpd15311[u]tr
   1 2 Diacyl sn glycerol dioctadecanoyl [extracellular space] <=> 1,2-Diacyl-sn-glycerol dioctadecanoyl [compartment u]

145. 5D01_Kbase.sbml_IEX_cpd00099[u]tr
   Cl [extracellular space] <=> Cl- [compartment u]

146. C1R06_Kbase.sbml_IEX_cpd00099[u]tr
   Cl [extracellular space] <=> Cl- [compartment u]

147. C1R06_Kbase.sbml_IEX_cpd00067[u]tr
   H plus [extracellular space] <=> H+ [compartment u]

148. C1R06_Kbase.sbml_IEX_cpd00012[u]tr
   PPi [extracellular space] <=> PPi [compartment u]

149. C1R06_Kbase.sbml_IEX_cpd01030[u]tr
   Salicin [extracellular space] <=> Salicin [compartment u]

150. C1R06_Kbase.sbml_IEX_cpd00971[u]tr
   Na plus [extracellular space] <=> Na+ [compartment u]

151. C1R06_Kbase.sbml_IEX_cpd00246[u]tr
   Inosine [extracellular space] <=> Inosine [compartment u]

152. C1R06_Kbase.sbml_IEX_cpd00276[u]tr
   GLUM [extracellular space] <=> GLUM [compartment u]

153. C1R06_Kbase.sbml_IEX_cpd00082[u]tr
   D Fructose [extracellular space] <=> D-Fructose [compartment u]

154. C1R06_Kbase.sbml_IEX_cpd00080[u]tr
   Glycerol 3 phosphate [extracellular space] <=> Glycerol-3-phosphate [compartment u]

155. C1R06_Kbase.sbml_IEX_cpd00001[u]tr
   H2O [extracellular space] <=> H2O [compartment u]

156. C1R06_Kbase.sbml_IEX_cpd00367[u]tr
   Cytidine [extracellular space] <=> Cytidine [compartment u]

157. C1R06_Kbase.sbml_IEX_cpd00184[u]tr
   Thymidine [extracellular space] <=> Thymidine [compartment u]

158. C1R06_Kbase.sbml_IEX_cpd00314[u]tr
   D Mannitol [extracellular space] <=> D-Mannitol [compartment u]

159. C1R06_Kbase.sbml_IEX_cpd00013[u]tr
   NH3 [extracellular space] <=> NH3 [compartment u]

160. C1R06_Kbase.sbml_IEX_cpd11578[u]tr
   hexanesulfonate [extracellular space] <=> hexanesulfonate [compartment u]

161. C1R06_Kbase.sbml_IEX_cpd00205[u]tr
   K plus [extracellular space] <=> K+ [compartment u]

162. C1R06_Kbase.sbml_IEX_cpd00009[u]tr
   Phosphate [extracellular space] <=> Phosphate [compartment u]

163. C1R06_Kbase.sbml_IEX_cpd00438[u]tr
   Deoxyadenosine [extracellular space] <=> Deoxyadenosine [compartment u]

164. C1R06_Kbase.sbml_IEX_cpd00249[u]tr
   Uridine [extracellular space] <=> Uridine [compartment u]

165. C1R06_Kbase.sbml_IEX_cpd00076[u]tr
   Sucrose [extracellular space] <=> Sucrose [compartment u]

166. C1R06_Kbase.sbml_IEX_cpd11579[u]tr
   ethanesulfonate [extracellular space] <=> ethanesulfonate [compartment u]

167. C1R06_Kbase.sbml_IEX_cpd01171[u]tr
   Dulcose [extracellular space] <=> Dulcose [compartment u]

168. C1R06_Kbase.sbml_IEX_cpd00122[u]tr
   N Acetyl D glucosamine [extracellular space] <=> N-Acetyl-D-glucosamine [compartment u]

169. C1R06_Kbase.sbml_IEX_cpd03696[u]tr
   Ursin [extracellular space] <=> Ursin [compartment u]

170. C1R06_Kbase.sbml_IEX_cpd01092[u]tr
   Allantoin [extracellular space] <=> Allantoin [compartment u]

171. C1R06_Kbase.sbml_IEX_cpd00588[u]tr
   Sorbitol [extracellular space] <=> Sorbitol [compartment u]

172. C1R06_Kbase.sbml_IEX_cpd00307[u]tr
   Cytosine [extracellular space] <=> Cytosine [compartment u]

173. C1R06_Kbase.sbml_IEX_cpd00130[u]tr
   L Malate [extracellular space] <=> L-Malate [compartment u]

174. C1R06_Kbase.sbml_IEX_cpd00138[u]tr
   D Mannose [extracellular space] <=> D-Mannose [compartment u]

175. C1R06_Kbase.sbml_IEX_cpd10515[u]tr
   Fe2 plus [extracellular space] <=> Fe2+ [compartment u]

176. C1R06_Kbase.sbml_IEX_cpd00142[u]tr
   Acetoacetate [extracellular space] <=> Acetoacetate [compartment u]

177. C1R06_Kbase.sbml_IEX_cpd00211[u]tr
   Butyrate [extracellular space] <=> Butyrate [compartment u]

178. C1R06_Kbase.sbml_IEX_cpd03048[u]tr
   Isethionate [extracellular space] <=> Isethionate [compartment u]

179. C1R06_Kbase.sbml_IEX_cpd11596[u]tr
   butanesulfonate [extracellular space] <=> butanesulfonate [compartment u]

180. C1R06_Kbase.sbml_IEX_cpd00311[u]tr
   Guanosine [extracellular space] <=> Guanosine [compartment u]

181. C1R06_Kbase.sbml_IEX_cpd00024[u]tr
   2 Oxoglutarate [extracellular space] <=> 2-Oxoglutarate [compartment u]

182. C1R06_Kbase.sbml_IEX_cpd00395[u]tr
   L Cysteate [extracellular space] <=> L-Cysteate [compartment u]

183. C1R06_Kbase.sbml_IEX_cpd11575[u]tr
   MOPS [extracellular space] <=> MOPS [compartment u]

184. C1R06_Kbase.sbml_IEX_cpd00794[u]tr
   TRHL [extracellular space] <=> TRHL [compartment u]

185. C1R06_Kbase.sbml_IEX_cpd09878[u]tr
   Sulfoacetate [extracellular space] <=> Sulfoacetate [compartment u]

186. C1R06_Kbase.sbml_IEX_cpd00007[u]tr
   O2 [extracellular space] <=> O2 [compartment u]

187. C1R06_Kbase.sbml_IEX_cpd03424[u]tr
   Vitamin B12 [extracellular space] <=> Vitamin B12 [compartment u]

188. C1R06_Kbase.sbml_IEX_cpd08023[u]tr
   methanesulfonate [extracellular space] <=> methanesulfonate [compartment u]

189. C1R06_Kbase.sbml_IEX_cpd00011[u]tr
   CO2 [extracellular space] <=> CO2 [compartment u]

190. C1R06_Kbase.sbml_IEX_cpd00128[u]tr
   Adenine [extracellular space] <=> Adenine [compartment u]

191. C1R06_Kbase.sbml_IEX_cpd02233[u]tr
   Ciliatine [extracellular space] <=> Ciliatine [compartment u]

192. C1R06_Kbase.sbml_IEX_cpd00166[u]tr
   Calomide [extracellular space] <=> Calomide [compartment u]

193. C1R06_Kbase.sbml_IEX_cpd27384[u]tr
   Li plus [extracellular space] <=> LITHIUM ION [compartment u]

194. C1R06_Kbase.sbml_IEX_cpd00159[u]tr
   L Lactate [extracellular space] <=> L-Lactate [compartment u]